A KEGG organism pathway
Organism: Janthinobacterium sp. Marseille (Prokaryotes > Bacteria > Betaproteobacteria > Janthinobacterium)
The steps and any description are KEGG's general ones. This genome's genes are matched to them by orthology.
Only part of this genome's gene assignments is listed here.

[Interactions and regulation (reference wiring, genes placed by orthology)]
ptsI activates ptsH by phosphorylation.
ptsH activates mma_0173 [manXa] by phosphorylation.
mma_0173 [manXa] is linked to D-Mannose 6-phosphate (relation type not given).
D-Mannose is linked to mma_0173 [manXa] (relation type not given).
Nitrogen is linked to ptsN1/ptsN2 (relation type not given).

[Genes]
ptsH (mma_0174): sugar transport PTS system phosphocarrier protein HPR [K02784]
mma_0173: Iia component of sugar transport PTS system [K02793; EC 2.7.1.191]
ptsN1 (mma_1800): PTS system, nitrogen regulatory IIA component [K02806; EC 2.7.1.-]
ptsN2 (mma_3118): PTS system, nitrogen regulatory IIA component [K02806; EC 2.7.1.-]
ptsI (mma_0175): phosphoenolpyruvate-protein phosphotransferase [K08483; EC 2.7.3.9]

This pathway is Phosphotransferase system (PTS) - Janthinobacterium sp. Marseille.
KEGG pathway mms02060
Class: Environmental Information Processing > Membrane transport
